Cofactor and Prosthetic Group Biosynthesis in Bordetella petrii
Subsystem of KBase model GCF_000067205.1, a genome-scale metabolic model of Bordetella petrii. It holds 4 reactions and 6 genes.
The model file names no subsystems; reactions are grouped by the subsystem or pathway that their identifiers have in BiGG, VMH, KEGG or MetaCyc, so a group may be only a fragment of its pathway.

reaction | equation | compartment | EC | gene rule | PMID
rxn08180_c0: Biotin synthase | S-Adenosyl-L-methionine + S + Dethiobiotin → L-Methionine + H+ + BIOT + 5'-Deoxyadenosine | cytosol | 2.8.1.6 | BPET_RS18605 | -
rxn05293_c0: 2C-methyl-D-erythritol 2,4 cyclodiphosphate dehydratase | NADH + H+ + 2-C-methyl-D-erythritol2-4-cyclodiphosphate → H2O + NAD + 1-Hydroxy-2-methyl-2-butenyl 4-diphosphate | cytosol | - | BPET_RS10245 | -
rxn09310_c0: thiazole phosphate synthesis | ATP + L-Tyrosine + L-Cysteine + 1-deoxy-D-xylulose5-phosphate → H2O + CO2 + PPi + AMP + L-Alanine + 2 H+ + 4-Methyl-5--2-phosphoethyl-thiazole + 4-Hydroxy-benzylalcohol | cytosol | - | BPET_RS03950 and BPET_RS02455 and BPET_RS23755 and BPET_RS21940 | -
rxn10094_c0: S-adenosylmethione:2-demethylmenaquinone methyltransferase | S-Adenosyl-L-methionine + 2-Demethylmenaquinone 8 → S-Adenosyl-homocysteine + H+ + Menaquinone 8 | cytosol | - | - | -

Genes: BPET_RS18605, BPET_RS10245, BPET_RS03950, BPET_RS02455, BPET_RS23755, BPET_RS21940